One subsystem of Model Exported from COBRA Toolbox (emilpaulitz/PCM), a genome-scale metabolic model of an organism or community that the file does not name: 4 reactions and 13 genes.

1. alpha-D-Glucose 6-phosphate ketol-isomerase, EC 5.3.1.9
   alpha-D-Glucose 6-phosphate ⇌ D-Fructose 6-phosphate  (chloroplast)
   Genes: Lj0g3v0299609.1 or Lj1g3v1582530.1

2. Phosphoglucomutase, EC 5.4.2.2
   beta-D-glucose 6-phosphate ⇌ Glucose 1-phosphate  (chloroplast)
   Genes: Lj0g3v0298899.1 or Lj4g3v3099620.1 or Lj5g3v2029660.1 or Lj5g3v2029660.2

3. alpha-D-glucose 1,6-phosphomutase, EC 5.4.2.2
   2 H+, proton + Glucose 1-phosphate ⇌ D-Glucose 6-phosphate  (chloroplast)
   Genes: Lj5g3v2029660.1 or Lj5g3v2029660.2

4. G1P adenylyltransferase, EC 2.7.7.27
   Adenosine 5-triphosphate + H+, proton + Glucose 1-phosphate → Diphosphate, Pyrophosphate + ADP-Glucose  (chloroplast)
   Genes: (At1g05610 and Lj1g3v2126130.1) or (At1g05610 and At2g21590) or (At1g05610 and At4g39210) or (At1g05610 and At5g19220) or (Lj1g3v2126130.1 and (Lj0g3v0050689.1 or Lj2g3v3337310.1)) or (At2g21590 and (Lj0g3v0050689.1 or Lj2g3v3337310.1)) or (At4g39210 and (Lj0g3v0050689.1 or Lj2g3v3337310.1)) or (At5g19220 and (Lj0g3v0050689.1 or Lj2g3v3337310.1))

Subsystem: MetaCyc:starch biosynthesis